# Chloroalkane and chloroalkene degradation - Paenibacillus sp. FSL R5-0912
KEGG pathway paeq00625
Organism: Paenibacillus sp. FSL R5-0912 (Prokaryotes > Bacteria > Bacilli > Paenibacillus)
The steps and any description are KEGG's general ones. This genome's genes are matched to them by orthology.
Class: Metabolism > Xenobiotics biodegradation and metabolism

Reactions:
  Chloroacetaldehyde => Chloroacetic acid. Chloroacetaldehyde + NAD+ + H2O <=> Chloroacetic acid + NADH + H+ (R05286, EC 1.2.1.3). Catalysed by aldehyde dehydrogenase (NAD+): R50912_32580.
  Chloroacetic acid => Glycolate. Chloroacetic acid + H2O <=> Glycolate + Hydrochloric acid (R05287, EC 3.8.1.2). Catalysed by 2-haloacid dehalogenase: R50912_04950.
  trans-3-Chloro-2-propene-1-ol => trans-3-Chloroallyl aldehyde. trans-3-Chloro-2-propene-1-ol + NAD+ <=> trans-3-Chloroallyl aldehyde + NADH + H+ (R05233, EC 1.1.1.1). Catalysed by S-(hydroxymethyl)glutathione dehydrogenase / alcohol dehydrogenase: R50912_18370; acetaldehyde dehydrogenase / alcohol dehydrogenase: R50912_22990.
  trans-3-Chloroallyl aldehyde => trans-3-Chloroacrylic acid. trans-3-Chloroallyl aldehyde + H2O <=> trans-3-Chloroacrylic acid + 2 H+ (R05237, EC 1.2.1.3). Catalysed by aldehyde dehydrogenase (NAD+): R50912_32580.
  cis-3-Chloro-2-propene-1-ol => cis-3-Chloroallyl aldehyde. cis-3-Chloro-2-propene-1-ol + NAD+ <=> cis-3-Chloroallyl aldehyde + NADH + H+ (R05234, EC 1.1.1.1). Catalysed by S-(hydroxymethyl)glutathione dehydrogenase / alcohol dehydrogenase: R50912_18370; acetaldehyde dehydrogenase / alcohol dehydrogenase: R50912_22990.
  cis-3-Chloroallyl aldehyde => cis-3-Chloroacrylic acid. cis-3-Chloroallyl aldehyde + H2O <=> cis-3-Chloroacrylic acid + 2 H+ (R05238, EC 1.2.1.3). Catalysed by aldehyde dehydrogenase (NAD+): R50912_32580.
  Acetylene => Ethylene. Acetylene + Reduced ferredoxin + 2 H+ + ATP + H2O <=> Ethylene + Oxidized ferredoxin + ADP + Orthophosphate (R05496, EC 1.18.6.1). Catalysed by nitrogenase molybdenum-iron protein alpha chain: R50912_27700; nitrogenase iron protein NifH: nifH (R50912_27705); nitrogenase molybdenum-iron protein beta chain: R50912_27695.
